Reactions with no subsystem in an organism or community that the file does not name (part 6 of 9)
Subsystem of iWV1314 (ModelSEED/ModelSEEDDatabase), a genome-scale metabolic model of an organism or community that the file does not name. It holds 1868 reactions and 1206 genes.

reaction | equation | compartment | EC | gene rule | PMID
Gamma-glutamyltranspeptidase | L-alanine_C3H7NO2 + glutathione_C10H17N3O6S => L-gamma-glutamyl-L-alanine_C8H14N2O5 + L-cysteinylglycine_C5H10N2O3S | cytosol | - | AO090113000029 | -
Glutathione S-transferase | glutathione_C10H17N3O6S + RX => HX + oxidized glutathione_C20H32N6O12S2 | cytosol | - | AO090003000631 | -
Glutathione reductase | NADPH_C21H30N7O17P3 + oxidized glutathione_C20H32N6O12S2 => NADP(+)_C21H28N7O17P3 + 2 glutathione_C10H17N3O6S | cytosol | - | AO090005001092 | -
3-oxoacyl-[acyl-carrier-protein] reductase | 3-oxostearoyl-[acp]_C18H33O2SR + NADPH_C21H30N7O17P3 <=> 3-hydroxystearoyl-[acp]_C18H35O2SR + NADP(+)_C21H28N7O17P3 | cytosol | - | AO090023000924 and AO090023000082 and AO090003000520 and AO090005000145 and AO090010000429 and AO090011000370 | -
Acetyl coenzyme A-acyl-carrier-protein transacylase | 3-hydroxystearoyl-[acp]_C18H35O2SR <=> trans-octadec-2-enoyl-[acp]_C18H33OSR + H2O_H2O | cytosol | - | AO090124000084 | -
Acetyl coenzyme A-acyl-carrier-protein transacylase | 3-hydroxystearoyl-[acp]_C18H35O2SR <=> trans-octadec-2-enoyl-[acp]_C18H33OSR + H2O_H2O | cytosol | - | AO090011000040 | -
Urocanate hydratase | H2O_H2O + urocanate_C6H6N2O2 => (S)-3-(5-oxo-4,5-dihydro-3H-imidazol-4-yl)propanoate | cytosol | - | - | -
Imidazolonepropionase | H2O_H2O + (S)-3-(5-oxo-4,5-dihydro-3H-imidazol-4-yl)propanoate => N-formimidoyl-L-glutamate | cytosol | - | AO090001000184 | -
Formimidoylglutamase | N-formimidoyl-L-glutamate + H2O_H2O => formamide_CH3NO + L-glutamate_C5H9NO4 | cytosol | - | - | -
Formamidase | formamide_CH3NO + H2O_H2O => formate_CH2O2 + NH3_H3N | cytosol | - | AO090011000472 | -
Gamma-Glutamylcysteine synthetase | ATP_C10H16N5O13P3 + L-cysteine_C3H7NO2S + L-glutamate_C5H9NO4 => ADP_C10H15N5O10P2 + gamma-L-glutamyl-L-cysteine_C8H14N2O5S + phosphate_H3O4P | cytosol | - | AO090012000764 | -
Glutathione synthetase | ATP_C10H16N5O13P3 + gamma-L-glutamyl-L-cysteine_C8H14N2O5S + glycine_C2H5NO2 => ADP_C10H15N5O10P2 + phosphate_H3O4P + glutathione_C10H17N3O6S | cytosol | - | AO090138000051 | -
Glutathione S-transferase | glutathione_C10H17N3O6S + RX => HX + oxidized glutathione_C20H32N6O12S2 | cytosol | - | AO090005000973 | -
Glutathione reductase | NADPH_C21H30N7O17P3 + oxidized glutathione_C20H32N6O12S2 => NADP(+)_C21H28N7O17P3 + 2 glutathione_C10H17N3O6S | cytosol | - | AO090005001092 | -
Squalene monooxygenase | NADP(+)_C21H28N7O17P3 + oxygen + squalene_C30H50 => NADPH_C21H30N7O17P3 + (S)-2,3-epoxysqualene_C30H50O | cytosol | - | AO090701000685 | -
Aldehyde reductase | L-arabinose_C5H10O5 + NADPH_C21H30N7O17P3 => L-arabinitol_C5H12O5 + NADP(+)_C21H28N7O17P3 | cytosol | - | AO090023000394 | -
HMG-CoA reductase | coenzyme A_C21H36N7O16P3S + (R)-mevalonate_C6H12O4 + 2 NADP(+)_C21H28N7O17P3 <=> (S)-3-hydroxy-3-methylglutaryl-CoA_C27H44N7O20P3S + 2 NADPH_C21H30N7O17P3 | cytosol | - | AO090103000311 | -
HMG-CoA reductase | coenzyme A_C21H36N7O16P3S + (R)-mevalonate_C6H12O4 + 2 NADP(+)_C21H28N7O17P3 <=> (S)-3-hydroxy-3-methylglutaryl-CoA_C27H44N7O20P3S + 2 NADPH_C21H30N7O17P3 | cytosol | - | AO090120000217 | -
Aldehyde reductase | L-arabinose_C5H10O5 + NADPH_C21H30N7O17P3 => L-arabinitol_C5H12O5 + NADP(+)_C21H28N7O17P3 | cytosol | - | AO090020000624 | -
Glyceraldehyde reductase | L-glyceraldehyde_C3H6O3 + NADPH_C21H30N7O17P3 => glycerol_C3H8O3 + NADP(+)_C21H28N7O17P3 | cytosol | - | - | -
NAD(P)H oxidase | NADPH_C21H30N7O17P3 + oxygen => hydrogen peroxide_H2O2 + NADP(+)_C21H28N7O17P3 | cytosol | - | AO090003000460 | -
Sulfite reductase (NADPH) | sulfite_H2O3S + 3 NADPH_C21H30N7O17P3 => 3 H2O_H2O + H2S_H2S + 3 NADP(+)_C21H28N7O17P3 | cytosol | - | AO090012000271 | -
Imidazolonepropionase | H2O_H2O + (S)-3-(5-oxo-4,5-dihydro-3H-imidazol-4-yl)propanoate => N-formimidoyl-L-glutamate | cytosol | - | AO090003000932 | -
Enoyl-CoA hydratase | H2O_H2O + 2-methylcrotonoyl-CoA_C26H42N7O17P3S => 2-methyl-2-hydroxybutyryl-CoA | cytosol | - | AO090011000575 | -
cystathionine beta-lyase | H2O_H2O + L-cystathionine_C7H14N2O4S => L-homocysteine_C4H9NO2S + NH3_H3N + pyruvate_C3H4O3 | cytosol | - | AO090023000150 | -
5-methyltetrahydropteroyltriglutamate - homocysteine S-methyltransferase | L-homocysteine_C4H9NO2S + 5-methyltetrahydropteroyltri-L-glutamate_C30H39N9O12 => L-methionine_C5H11NO2S + tetrahydropteroyltri-L-glutamate_C29H37N9O12 | cytosol | - | AO090003000768 | -
5-methyltetrahydropteroyltriglutamate - homocysteine S-methyltransferase | L-homocysteine_C4H9NO2S + 5-methyltetrahydrofolate_C20H25N7O6 => L-methionine_C5H11NO2S + tetrahydrofolate_C19H23N7O6 | cytosol | - | AO090003000768 | -
Phosphoribosylaminoimidazolecarboxamide formyltransferase | 5-amino-1-(5-phospho-D-ribosyl)imidazole-4-carboxamide_C9H15N4O8P + 10-formyltetrahydrofolate_C20H23N7O7 <=> 5-formamido-1-(5-phospho-D-ribosyl)imidazole-4-carboxamide_C10H15N4O9P + tetrahydrofolate_C19H23N7O6 | cytosol | - | AO090023000806 | -
Glycine hydroxymethyltransferase | L-serine_C3H7NO3 + tetrahydrofolate_C19H23N7O6 <=> glycine_C2H5NO2 + 5,10-methylenetetrahydrofolate_C20H23N7O6 | cytosol | - | AO090005001302 | -
Methylenetetrahydrofolate dehydrogenase (NAD) | 5,10-methylenetetrahydrofolate_C20H23N7O6 + NAD(+)_C21H27N7O14P2 => 5,10-methenyltetrahydrofolate_C20H21N7O6 + NADH_C21H29N7O14P2 | cytosol | - | AO090005000616 | -
NADP-dependent aldehyde dehydrogenase | H2O_H2O + NAD(+)_C21H27N7O14P2 + phenylacetaldehyde_C8H8O <=> NADH_C21H29N7O14P2 + phenylacetate_C8H8O2 | cytosol | - | AO090009000222 | -
Methylenetetrahydrofolate dehydrogenase (NAD) | 5,10-methylenetetrahydrofolate_C20H23N7O6 + NAD(+)_C21H27N7O14P2 => 5,10-methenyltetrahydrofolate_C20H21N7O6 + NADH_C21H29N7O14P2 | cytosol | - | AO090009000139 | -
3-methyl-2-oxobutanoate hydroxymethyltransferase | 5,10-methylenetetrahydrofolate_C20H23N7O6 + (R)-3-methyl-2-oxobutanoate_C5H8O3 => 2-dehydropantoate_C6H10O4 + tetrahydrofolate_C19H23N7O6 | cytosol | - | AO090005000300 | -
2-dehydropantoate 2-reductase | 2-dehydropantoate_C6H10O4 + NADPH_C21H30N7O17P3 => NADP(+)_C21H28N7O17P3 + (R)-pantoate_C6H12O4 | cytosol | - | AO090009000600 | -
2-dehydropantoate 2-reductase | 2-dehydropantoate_C6H10O4 + NADPH_C21H30N7O17P3 => NADP(+)_C21H28N7O17P3 + (R)-pantoate_C6H12O4 | cytosol | - | AO090020000112 | -
2-dehydropantoate 2-reductase | 2-dehydropantoate_C6H10O4 + NADPH_C21H30N7O17P3 => NADP(+)_C21H28N7O17P3 + (R)-pantoate_C6H12O4 | cytosol | - | AO090012000235 | -
5-methyltetrahydropteroyltriglutamate - homocysteine S-methyltransferase | L-homocysteine_C4H9NO2S + 5-methyltetrahydrofolate_C20H25N7O6 => L-methionine_C5H11NO2S + tetrahydrofolate_C19H23N7O6 | cytosol | - | AO090023000837 | -
Pyruvate decarboxylase | pyruvate_C3H4O3 => acetaldehyde_C2H4O + CO2_CO2 | cytosol | - | AO090012000752 | -
Pyruvate decarboxylase | pyruvate_C3H4O3 => acetaldehyde_C2H4O + CO2_CO2 | cytosol | - | AO090010000261 | -
Pyruvate decarboxylase | pyruvate_C3H4O3 => acetaldehyde_C2H4O + CO2_CO2 | cytosol | - | AO090011000272 | -
Pyruvate decarboxylase | pyruvate_C3H4O3 => acetaldehyde_C2H4O + CO2_CO2 | cytosol | - | AO090124000047 | -
Pyruvate carboxylase | ATP_C10H16N5O13P3 + HCO3_CH2O3 + pyruvate_C3H4O3 => ADP_C10H15N5O10P2 + oxaloacetate_C4H4O5 + phosphate_H3O4P | cytosol | - | AO090023000801 | -
L-threo-3-deoxy-hexulosonate aldolase | L-threo-3-deoxy-hexulosonate <=> L-glyceraldehyde_C3H6O3 + pyruvate_C3H4O3 | cytosol | - | - | -
Dihydrodipicolinate synthase | L-aspartate 4-semialdehyde_C4H7NO3 + pyruvate_C3H4O3 => (S)-2,3-dihydrodipicolinate_C7H7NO4 + 2 H2O_H2O | cytosol | - | AO090003001442 | -
cystathionine beta-lyase | H2O_H2O + L-cystathionine_C7H14N2O4S => L-homocysteine_C4H9NO2S + NH3_H3N + pyruvate_C3H4O3 | cytosol | - | AO090120000144 | -
Dihydropyrimidinase | 5,6-dihydrouracil_C4H6N2O2 + H2O_H2O => N-carbamoyl-?-alanine | cytosol | - | AO090026000066 | -
5-oxo-L-prolinase | 5-oxo-L-proline_C5H7NO3 + ATP_C10H16N5O13P3 + 2 H2O_H2O => ADP_C10H15N5O10P2 + L-glutamate_C5H9NO4 + phosphate_H3O4P | cytosol | - | AO090103000420 | -
Folylpolyglutamate synthetase | ATP_C10H16N5O13P3 + dihydropteroate_C14H14N6O3 + L-glutamate_C5H9NO4 => ADP_C10H15N5O10P2 + dihydrofolate_C19H21N7O6 + phosphate_H3O4P | cytosol | - | AO090023000912 | -
5-oxo-L-prolinase | 5-oxo-L-proline_C5H7NO3 + ATP_C10H16N5O13P3 + 2 H2O_H2O => ADP_C10H15N5O10P2 + L-glutamate_C5H9NO4 + phosphate_H3O4P | cytosol | - | AO090005000015 | -
5-oxo-L-prolinase | 5-oxo-L-proline_C5H7NO3 + ATP_C10H16N5O13P3 + 2 H2O_H2O => ADP_C10H15N5O10P2 + L-glutamate_C5H9NO4 + phosphate_H3O4P | cytosol | - | AO090005000956 | -
ADP-ribose diphosphatase | 5-deoxy-D-ribofuranos-5-yl-ADP_C15H23N5O14P2 + H2O_H2O => AMP_C10H14N5O7P + D-ribose 5-phosphate_C5H11O8P | cytosol | - | AO090701000748 | -
ADP-ribose diphosphatase | 5-deoxy-D-ribofuranos-5-yl-ADP_C15H23N5O14P2 + H2O_H2O => AMP_C10H14N5O7P + D-ribose 5-phosphate_C5H11O8P | cytosol | - | AO090138000061 | -
Inosine triphosphate pyrophosphatase | H2O_H2O + ITP_C10H15N4O14P3 => IMP_C10H13N4O8P + diphosphate_H4O7P2 | cytosol | - | AO090010000228 | -
IMP dehydrogenase | IMP_C10H13N4O8P + NAD(+)_C21H27N7O14P2 => NADH_C21H29N7O14P2 + xanthosine 5'-phosphate_C10H13N4O9P | cytosol | - | AO090001000480 | -
GMP synthase | ATP_C10H16N5O13P3 + L-glutamine_C5H10N2O3 + xanthosine 5'-phosphate_C10H13N4O9P => AMP_C10H14N5O7P + L-glutamate_C5H9NO4 + GMP_C10H14N5O8P + diphosphate_H4O7P2 | cytosol | - | AO090026000141 | -
GMP synthase | ATP_C10H16N5O13P3 + L-glutamine_C5H10N2O3 + xanthosine 5'-phosphate_C10H13N4O9P => AMP_C10H14N5O7P + L-glutamate_C5H9NO4 + GMP_C10H14N5O8P + diphosphate_H4O7P2 | cytosol | - | AO090011000307 | -
5-nucleotidase | xanthosine 5'-phosphate_C10H13N4O9P => phosphate_H3O4P + xanthosine_C10H12N4O6 | cytosol | - | AO090103000444 | -
IMP dehydrogenase | IMP_C10H13N4O8P + NAD(+)_C21H27N7O14P2 => NADH_C21H29N7O14P2 + xanthosine 5'-phosphate_C10H13N4O9P | cytosol | - | AO090001000481 | -
IMP dehydrogenase | IMP_C10H13N4O8P + NAD(+)_C21H27N7O14P2 => NADH_C21H29N7O14P2 + xanthosine 5'-phosphate_C10H13N4O9P | cytosol | - | AO090120000224 | -
5-nucleotidase | IMP_C10H13N4O8P => inosine_C10H12N4O5 + phosphate_H3O4P | cytosol | - | AO090103000444 | -
Inosine triphosphate pyrophosphatase | GTP_C10H16N5O14P3 + H2O_H2O => GMP_C10H14N5O8P + diphosphate_H4O7P2 | cytosol | - | AO090010000228 | -
Inosine triphosphate pyrophosphatase | dGTP_C10H16N5O13P3 + H2O_H2O => dGMP_C10H14N5O7P + diphosphate_H4O7P2 | cytosol | - | AO090010000228 | -
5-nucleotidase | dGMP_C10H14N5O7P => deoxyguanosine_C10H13N5O4 + phosphate_H3O4P | cytosol | - | AO090103000444 | -
Spontaneous conversion | H2O_H2O + 5-hydroxyisourate_C5H4N4O4 => allantoin_C4H6N4O3 + CO2_CO2 | cytosol | - | - | -
Allantoinase | allantoin_C4H6N4O3 <=> allantoate_C4H8N4O4 | cytosol | - | AO090011000504 | -
Cytosine deaminase | cytosine_C4H5N3O + H2O_H2O => NH3_H3N + uracil_C4H4N2O2 | cytosol | - | AO090003000802 | -
Uracil phosphoribosyltransferase | 5-phospho-alpha-D-ribose 1-diphosphate_C5H13O14P3 + uracil_C4H4N2O2 => diphosphate_H4O7P2 + UMP_C9H13N2O9P | cytosol | - | AO090009000714 | -
Uracil phosphoribosyltransferase | 5-phospho-alpha-D-ribose 1-diphosphate_C5H13O14P3 + uracil_C4H4N2O2 => diphosphate_H4O7P2 + UMP_C9H13N2O9P | cytosol | - | AO090102000246 | -
Cytidine deaminase | cytidine_C9H13N3O5 + H2O_H2O => NH3_H3N + uridine_C9H12N2O6 | cytosol | - | AO090026000800 | -
Cytidine deaminase | cytidine_C9H13N3O5 + H2O_H2O => NH3_H3N + uridine_C9H12N2O6 | cytosol | - | ZY007112 | -
dUTPase | dUTP_C9H15N2O14P3 + H2O_H2O => dUMP_C9H13N2O8P + diphosphate_H4O7P2 | cytosol | - | AO090005000780 | -
5-nucleotidase | dUMP_C9H13N2O8P => deoxyuridine_C9H12N2O5 + phosphate_H3O4P | cytosol | - | AO090103000444 | -
Deoxycytidylate deaminase | dCMP_C9H14N3O7P + H2O_H2O => dUMP_C9H13N2O8P + NH3_H3N | cytosol | - | AO090001000741 | -
Deoxycytidylate deaminase | dCMP_C9H14N3O7P + H2O_H2O => dUMP_C9H13N2O8P + NH3_H3N | cytosol | - | AO090001000742 | -
Inosine triphosphate pyrophosphatase | H2O_H2O + UTP_C9H15N2O15P3 => diphosphate_H4O7P2 + UMP_C9H13N2O9P | cytosol | - | AO090010000228 | -
Inosine triphosphate pyrophosphatase | dUTP_C9H15N2O14P3 + H2O_H2O => dUMP_C9H13N2O8P + diphosphate_H4O7P2 | cytosol | - | AO090010000228 | -
Acetyl coenzyme A-acyl-carrier-protein transacylase | butyryl-[acp]_C4H7OSR + H2O_H2O => acyl-carrier protein_HSR + butyrate_C4H8O2 | cytosol | - | AO090124000084 | -
Long-chain-fatty-acid-CoA ligase | ATP_C10H16N5O13P3 + butyrate_C4H8O2 + coenzyme A_C21H36N7O16P3S => AMP_C10H14N5O7P + butyryl-CoA_C25H42N7O17P3S + H2O_H2O + diphosphate_H4O7P2 | cytosol | - | AO090038000487 | -
Acetyl coenzyme A-acyl-carrier-protein transacylase | butyryl-[acp]_C4H7OSR + H2O_H2O => acyl-carrier protein_HSR + butyrate_C4H8O2 | cytosol | - | AO090011000040 | -
Acetyl coenzyme A-acyl-carrier-protein transacylase | hexanoyl-[acp]_C6H11OSR + H2O_H2O => acyl-carrier protein_HSR + hexanoate_C6H12O2 | cytosol | - | AO090124000084 | -
Long-chain-fatty-acid-CoA ligase | ATP_C10H16N5O13P3 + hexanoate_C6H12O2 + coenzyme A_C21H36N7O16P3S => AMP_C10H14N5O7P + hexanoyl-CoA_C27H46N7O17P3S + H2O_H2O + diphosphate_H4O7P2 | cytosol | - | AO090102000633 | -
Acetyl coenzyme A-acyl-carrier-protein transacylase | hexanoyl-[acp]_C6H11OSR + H2O_H2O => acyl-carrier protein_HSR + hexanoate_C6H12O2 | cytosol | - | AO090011000040 | -
Long-chain-fatty-acid-CoA ligase | ATP_C10H16N5O13P3 + hexanoate_C6H12O2 + coenzyme A_C21H36N7O16P3S => AMP_C10H14N5O7P + hexanoyl-CoA_C27H46N7O17P3S + H2O_H2O + diphosphate_H4O7P2 | cytosol | - | AO090102000634 | -
Acetyl coenzyme A-acyl-carrier-protein transacylase | octanoyl-[acp]_C8H15OSR + H2O_H2O => acyl-carrier protein_HSR + octanoate_C8H16O2 | cytosol | - | AO090124000084 | -
Long-chain-fatty-acid-CoA ligase | ATP_C10H16N5O13P3 + octanoate_C8H16O2 + coenzyme A_C21H36N7O16P3S => AMP_C10H14N5O7P + octanoyl-CoA_C29H50N7O17P3S + H2O_H2O + diphosphate_H4O7P2 | cytosol | - | AO090102000633 | -
Acetyl coenzyme A-acyl-carrier-protein transacylase | octanoyl-[acp]_C8H15OSR + H2O_H2O => acyl-carrier protein_HSR + octanoate_C8H16O2 | cytosol | - | AO090011000040 | -
Long-chain-fatty-acid-CoA ligase | ATP_C10H16N5O13P3 + octanoate_C8H16O2 + coenzyme A_C21H36N7O16P3S => AMP_C10H14N5O7P + octanoyl-CoA_C29H50N7O17P3S + H2O_H2O + diphosphate_H4O7P2 | cytosol | - | AO090102000634 | -
Acetyl coenzyme A-acyl-carrier-protein transacylase | decanoyl-[acp]_C10H19OSR + H2O_H2O => acyl-carrier protein_HSR + decanoate_C10H20O2 | cytosol | - | AO090124000084 | -
Long-chain-fatty-acid-CoA ligase | ATP_C10H16N5O13P3 + decanoate_C10H20O2 + coenzyme A_C21H36N7O16P3S => AMP_C10H14N5O7P + decanoyl-CoA_C31H54N7O17P3S + H2O_H2O + diphosphate_H4O7P2 | cytosol | - | AO090102000633 | -
Acetyl coenzyme A-acyl-carrier-protein transacylase | decanoyl-[acp]_C10H19OSR + H2O_H2O => acyl-carrier protein_HSR + decanoate_C10H20O2 | cytosol | - | AO090011000040 | -
Long-chain-fatty-acid-CoA ligase | ATP_C10H16N5O13P3 + decanoate_C10H20O2 + coenzyme A_C21H36N7O16P3S => AMP_C10H14N5O7P + decanoyl-CoA_C31H54N7O17P3S + H2O_H2O + diphosphate_H4O7P2 | cytosol | - | AO090102000634 | -
Acetyl coenzyme A-acyl-carrier-protein transacylase | lauroyl-[acp]_C12H23OSR + H2O_H2O => acyl-carrier protein_HSR + laurate_C12H24O2 | cytosol | - | AO090124000084 | -
Long-chain-fatty-acid-CoA ligase | ATP_C10H16N5O13P3 + laurate_C12H24O2 + coenzyme A_C21H36N7O16P3S => AMP_C10H14N5O7P + lauroyl-CoA_C33H58N7O17P3S + H2O_H2O + diphosphate_H4O7P2 | cytosol | - | AO090102000633 | -
Acetyl coenzyme A-acyl-carrier-protein transacylase | lauroyl-[acp]_C12H23OSR + H2O_H2O => acyl-carrier protein_HSR + laurate_C12H24O2 | cytosol | - | AO090011000040 | -
Long-chain-fatty-acid-CoA ligase | ATP_C10H16N5O13P3 + laurate_C12H24O2 + coenzyme A_C21H36N7O16P3S => AMP_C10H14N5O7P + lauroyl-CoA_C33H58N7O17P3S + H2O_H2O + diphosphate_H4O7P2 | cytosol | - | AO090102000634 | -
Acetyl coenzyme A-acyl-carrier-protein transacylase | myristoyl-[acp]_C14H27OSR + H2O_H2O => acyl-carrier protein_HSR + myristate_C14H28O2 | cytosol | - | AO090124000084 | -
Long-chain-fatty-acid-CoA ligase | ATP_C10H16N5O13P3 + myristate_C14H28O2 + coenzyme A_C21H36N7O16P3S => AMP_C10H14N5O7P + myristoyl-CoA_C35H62N7O17P3S + H2O_H2O + diphosphate_H4O7P2 | cytosol | - | AO090102000633 | -
Acetyl coenzyme A-acyl-carrier-protein transacylase | myristoyl-[acp]_C14H27OSR + H2O_H2O => acyl-carrier protein_HSR + myristate_C14H28O2 | cytosol | - | AO090011000040 | -
Long-chain-fatty-acid-CoA ligase | ATP_C10H16N5O13P3 + myristate_C14H28O2 + coenzyme A_C21H36N7O16P3S => AMP_C10H14N5O7P + myristoyl-CoA_C35H62N7O17P3S + H2O_H2O + diphosphate_H4O7P2 | cytosol | - | AO090102000634 | -
Acetyl coenzyme A-acyl-carrier-protein transacylase | stearoyl-[acp]_C18H35OSR + H2O_H2O => acyl-carrier protein_HSR + stearate_C18H36O2 | cytosol | - | AO090124000084 | -
Long-chain-fatty-acid-CoA ligase | ATP_C10H16N5O13P3 + stearate_C18H36O2 + coenzyme A_C21H36N7O16P3S => AMP_C10H14N5O7P + stearoyl-CoA_C39H70N7O17P3S + H2O_H2O + diphosphate_H4O7P2 | cytosol | - | AO090102000633 | -
Acetyl coenzyme A-acyl-carrier-protein transacylase | stearoyl-[acp]_C18H35OSR + H2O_H2O => acyl-carrier protein_HSR + stearate_C18H36O2 | cytosol | - | AO090011000040 | -
Long-chain-fatty-acid-CoA ligase | ATP_C10H16N5O13P3 + stearate_C18H36O2 + coenzyme A_C21H36N7O16P3S => AMP_C10H14N5O7P + stearoyl-CoA_C39H70N7O17P3S + H2O_H2O + diphosphate_H4O7P2 | cytosol | - | AO090102000634 | -
Acetyl coenzyme A-acyl-carrier-protein transacylase | linolenoyl-[acp]_C18H29OSR + H2O_H2O => acyl-carrier protein_HSR + linoleate_C18H32O2 | cytosol | - | AO090011000040 | -
Long-chain-fatty-acid-CoA ligase | ATP_C10H16N5O13P3 + linoleate_C18H32O2 + coenzyme A_C21H36N7O16P3S => AMP_C10H14N5O7P + linolenoyl-CoA_C39H64N7O17P3S + H2O_H2O + diphosphate_H4O7P2 | cytosol | - | AO090102000633 | -
Acetyl coenzyme A-acyl-carrier-protein transacylase | octadecatrienoyl-[acp]_C18H29OSR + H2O_H2O => acyl-carrier protein_HSR + octadecatrienoic acid_C18H30O2 | cytosol | - | AO090011000040 | -
Long-chain-fatty-acid-CoA ligase | ATP_C10H16N5O13P3 + octadecatrienoic acid_C18H30O2 + coenzyme A_C21H36N7O16P3S => AMP_C10H14N5O7P + octadecatrienoyl-CoA_C39H64N7O17P3S + H2O_H2O + diphosphate_H4O7P2 | cytosol | - | AO090102000633 | -
Triglyceride lipase-cholesterol esterase | sterol ester_C18H27O2R + H2O_H2O => ergosterol_C28H44O + free fatty acids | cytosol | - | AO090020000490 | -
Long-chain-fatty-acid-CoA ligase | ATP_C10H16N5O13P3 + coenzyme A_C21H36N7O16P3S + free fatty acids => long-chain acyl-CoAs + AMP_C10H14N5O7P + H2O_H2O + diphosphate_H4O7P2 | cytosol | - | AO090102000634 | -
Phosphatidylinositol-3,4,5-trisphosphate 3-phosphatase | H2O_H2O + 1-phosphatidyl-1D-myo-inositol 3-phosphates_C11H18O16P2R2 => 1-phosphatidyl-1D-myo-inositol 4,5-bisphosphates_C11H19O19P3R2 + phosphate_H3O4P | cytosol | - | ZY006430 | -
Phosphoinositide phospholipase C | 1-phosphatidyl-1D-myo-inositol 4,5-bisphosphates_C11H19O19P3R2 => diglycerides_C5H6O5R2 + 1D-myo-inositol 1,4,5-trisphosphate_C6H15O15P3 | cytosol | - | AO090005001493 | -
Triacylglycerol lipase | diglycerides_C5H6O5R2 + H2O_H2O => 0.471 palmitoyl-[acp]_C16H31OSR + 0.0242 hexadecenoyl-[acp]_C16H29OSR + 0.1535 stearoyl-[acp]_C18H35OSR + 0.5328 oleoyl-[acp]_C18H33OSR + 2.3362 linolenoyl-[acp]_C18H29OSR + 0.1499 octadecatrienoyl-[acp]_C18H29OSR + 1-monoglycerides_C4H7O4R | cytosol | - | ZY080376 | -
Triacylglycerol lipase | diglycerides_C5H6O5R2 + H2O_H2O => 0.471 palmitoyl-[acp]_C16H31OSR + 0.0242 hexadecenoyl-[acp]_C16H29OSR + 0.1535 stearoyl-[acp]_C18H35OSR + 0.5328 oleoyl-[acp]_C18H33OSR + 2.3362 linolenoyl-[acp]_C18H29OSR + 0.1499 octadecatrienoyl-[acp]_C18H29OSR + 1-monoglycerides_C4H7O4R | cytosol | - | ZY111292 | -
UDPgalactose 1,2-diacylglycerol 3-beta-D-galactosyltransferase | diglycerides_C5H6O5R2 + UDP-D-galactose_C15H24N2O17P2 <=> 1,2-diacyl-3-beta-D-galactosyl-sn-glycerol_C11H16O10R2 + UDP_C9H14N2O12P2 | cytosol | - | - | -
Galactolipid galactosyltransferase | 1,2-diacyl-3-beta-D-galactosyl-sn-glycerol_C11H16O10R2 + UDP-D-galactose_C15H24N2O17P2 <=> digalactosyl diglyceride + UDP_C9H14N2O12P2 | cytosol | - | - | -
Phospholipid diacylglycerol acyltransferase | diglycerides_C5H6O5R2 + phosphatidylcholines_C10H19NO8PR2 => lysophosphatidylcholine_C10H22NO7P + triglycerides_C6H5O6R3 | cytosol | - | AO090003000514 | -
Lysophospholipase | H2O_H2O + lysophosphatidylcholine_C10H22NO7P => monocarboxylic acid anion_CO2R + Glycerophosphocholine_C8H21NO6P | cytosol | - | AO090012000680 | -
Lysophospholipase | H2O_H2O + lysophosphatidylcholine_C10H22NO7P => monocarboxylic acid anion_CO2R + Glycerophosphocholine_C8H21NO6P | cytosol | - | AO090023000685 | -
Lysophospholipase | H2O_H2O + lysophosphatidylcholine_C10H22NO7P => monocarboxylic acid anion_CO2R + Glycerophosphocholine_C8H21NO6P | cytosol | - | AO090120000172 | -
Lysophospholipase | H2O_H2O + lysophosphatidylcholine_C10H22NO7P => monocarboxylic acid anion_CO2R + Glycerophosphocholine_C8H21NO6P | cytosol | - | AO090701000473 | -
Lysophospholipase | H2O_H2O + lysophosphatidylcholine_C10H22NO7P => monocarboxylic acid anion_CO2R + Glycerophosphocholine_C8H21NO6P | cytosol | - | AO090701000473 | -
Lysophospholipase | H2O_H2O + lysophosphatidylcholine_C10H22NO7P => monocarboxylic acid anion_CO2R + Glycerophosphocholine_C8H21NO6P | cytosol | - | AO090012000680 | -
Lysophospholipase | H2O_H2O + lysophosphatidylcholine_C10H22NO7P => monocarboxylic acid anion_CO2R + Glycerophosphocholine_C8H21NO6P | cytosol | - | AO090023000685 | -
Lysophospholipase | H2O_H2O + lysophosphatidylcholine_C10H22NO7P => monocarboxylic acid anion_CO2R + Glycerophosphocholine_C8H21NO6P | cytosol | - | AO090102000492 | -
Triacylglycerol lipase | H2O_H2O + triglycerides_C6H5O6R3 => 0.471 palmitoyl-[acp]_C16H31OSR + 0.0242 hexadecenoyl-[acp]_C16H29OSR + 0.1535 stearoyl-[acp]_C18H35OSR + 0.5328 oleoyl-[acp]_C18H33OSR + 2.3362 linolenoyl-[acp]_C18H29OSR + 0.1499 octadecatrienoyl-[acp]_C18H29OSR + diglycerides_C5H6O5R2 | cytosol | - | AO090011000353 | -
Phospholipid diacylglycerol acyltransferase | diglycerides_C5H6O5R2 + phosphatidylethanolamines_C7H12NO8PR2 => L-lysophosphatidylethanolamine + triglycerides_C6H5O6R3 | cytosol | - | AO090003000514 | -
Triacylglycerol lipase | H2O_H2O + triglycerides_C6H5O6R3 => 0.471 palmitoyl-[acp]_C16H31OSR + 0.0242 hexadecenoyl-[acp]_C16H29OSR + 0.1535 stearoyl-[acp]_C18H35OSR + 0.5328 oleoyl-[acp]_C18H33OSR + 2.3362 linolenoyl-[acp]_C18H29OSR + 0.1499 octadecatrienoyl-[acp]_C18H29OSR + diglycerides_C5H6O5R2 | cytosol | - | AO090701000542 | -
Phospholipid diacylglycerol acyltransferase | diglycerides_C5H6O5R2 + phosphatidylamine => lysophosphatidylamine + triglycerides_C6H5O6R3 | cytosol | - | AO090003000514 | -
Triacylglycerol lipase | H2O_H2O + triglycerides_C6H5O6R3 => 0.471 palmitoyl-[acp]_C16H31OSR + 0.0242 hexadecenoyl-[acp]_C16H29OSR + 0.1535 stearoyl-[acp]_C18H35OSR + 0.5328 oleoyl-[acp]_C18H33OSR + 2.3362 linolenoyl-[acp]_C18H29OSR + 0.1499 octadecatrienoyl-[acp]_C18H29OSR + diglycerides_C5H6O5R2 | cytosol | - | AO090012000766 | -
Phospholipid diacylglycerol acyltransferase | diglycerides_C5H6O5R2 + phosphatidylserine_C8H12NO10PR2 => lysophosphatidylserine + triglycerides_C6H5O6R3 | cytosol | - | AO090003000514 | -
Triacylglycerol lipase | H2O_H2O + triglycerides_C6H5O6R3 => 0.471 palmitoyl-[acp]_C16H31OSR + 0.0242 hexadecenoyl-[acp]_C16H29OSR + 0.1535 stearoyl-[acp]_C18H35OSR + 0.5328 oleoyl-[acp]_C18H33OSR + 2.3362 linolenoyl-[acp]_C18H29OSR + 0.1499 octadecatrienoyl-[acp]_C18H29OSR + diglycerides_C5H6O5R2 | cytosol | - | AO090102000588 | -
Phospholipid diacylglycerol acyltransferase | diglycerides_C5H6O5R2 + phosphatidyl-N-dimethylethanolamine_C9H16NO8PR2 => lysophosphatidyl-N-dimethylethanolamine + triglycerides_C6H5O6R3 | cytosol | - | AO090003000514 | -
Triacylglycerol lipase | H2O_H2O + triglycerides_C6H5O6R3 => 0.471 palmitoyl-[acp]_C16H31OSR + 0.0242 hexadecenoyl-[acp]_C16H29OSR + 0.1535 stearoyl-[acp]_C18H35OSR + 0.5328 oleoyl-[acp]_C18H33OSR + 2.3362 linolenoyl-[acp]_C18H29OSR + 0.1499 octadecatrienoyl-[acp]_C18H29OSR + diglycerides_C5H6O5R2 | cytosol | - | AO090005000837 | -
Phospholipid diacylglycerol acyltransferase | diglycerides_C5H6O5R2 + phosphatidyl-N-methylethanolamines_C8H14NO8PR2 => lysophosphatidyl-N-methylethanolamine + triglycerides_C6H5O6R3 | cytosol | - | AO090003000514 | -
Triacylglycerol lipase | H2O_H2O + triglycerides_C6H5O6R3 => 0.471 palmitoyl-[acp]_C16H31OSR + 0.0242 hexadecenoyl-[acp]_C16H29OSR + 0.1535 stearoyl-[acp]_C18H35OSR + 0.5328 oleoyl-[acp]_C18H33OSR + 2.3362 linolenoyl-[acp]_C18H29OSR + 0.1499 octadecatrienoyl-[acp]_C18H29OSR + diglycerides_C5H6O5R2 | cytosol | - | AO090026000395 | -
Phospholipid diacylglycerol acyltransferase | diglycerides_C5H6O5R2 + phosphatidylglycerol_C8H13O10PR2 => lysophosphatidylglycerol + triglycerides_C6H5O6R3 | cytosol | - | AO090003000514 | -
Triacylglycerol lipase | H2O_H2O + triglycerides_C6H5O6R3 => 0.471 palmitoyl-[acp]_C16H31OSR + 0.0242 hexadecenoyl-[acp]_C16H29OSR + 0.1535 stearoyl-[acp]_C18H35OSR + 0.5328 oleoyl-[acp]_C18H33OSR + 2.3362 linolenoyl-[acp]_C18H29OSR + 0.1499 octadecatrienoyl-[acp]_C18H29OSR + diglycerides_C5H6O5R2 | cytosol | - | AO090120000164 | -
Triacylglycerol lipase | H2O_H2O + triglycerides_C6H5O6R3 => 0.471 palmitoyl-[acp]_C16H31OSR + 0.0242 hexadecenoyl-[acp]_C16H29OSR + 0.1535 stearoyl-[acp]_C18H35OSR + 0.5328 oleoyl-[acp]_C18H33OSR + 2.3362 linolenoyl-[acp]_C18H29OSR + 0.1499 octadecatrienoyl-[acp]_C18H29OSR + diglycerides_C5H6O5R2 | cytosol | - | AO090003001432 | -
Triacylglycerol lipase | H2O_H2O + triglycerides_C6H5O6R3 => 0.471 palmitoyl-[acp]_C16H31OSR + 0.0242 hexadecenoyl-[acp]_C16H29OSR + 0.1535 stearoyl-[acp]_C18H35OSR + 0.5328 oleoyl-[acp]_C18H33OSR + 2.3362 linolenoyl-[acp]_C18H29OSR + 0.1499 octadecatrienoyl-[acp]_C18H29OSR + diglycerides_C5H6O5R2 | cytosol | - | AO090103000036 | -
Triacylglycerol lipase | H2O_H2O + triglycerides_C6H5O6R3 => 0.471 palmitoyl-[acp]_C16H31OSR + 0.0242 hexadecenoyl-[acp]_C16H29OSR + 0.1535 stearoyl-[acp]_C18H35OSR + 0.5328 oleoyl-[acp]_C18H33OSR + 2.3362 linolenoyl-[acp]_C18H29OSR + 0.1499 octadecatrienoyl-[acp]_C18H29OSR + diglycerides_C5H6O5R2 | cytosol | - | AO090001000143 | -
Triacylglycerol lipase | H2O_H2O + triglycerides_C6H5O6R3 => 0.471 palmitoyl-[acp]_C16H31OSR + 0.0242 hexadecenoyl-[acp]_C16H29OSR + 0.1535 stearoyl-[acp]_C18H35OSR + 0.5328 oleoyl-[acp]_C18H33OSR + 2.3362 linolenoyl-[acp]_C18H29OSR + 0.1499 octadecatrienoyl-[acp]_C18H29OSR + diglycerides_C5H6O5R2 | cytosol | - | AO090701000644 | -
Triacylglycerol lipase | H2O_H2O + triglycerides_C6H5O6R3 => 0.471 palmitoyl-[acp]_C16H31OSR + 0.0242 hexadecenoyl-[acp]_C16H29OSR + 0.1535 stearoyl-[acp]_C18H35OSR + 0.5328 oleoyl-[acp]_C18H33OSR + 2.3362 linolenoyl-[acp]_C18H29OSR + 0.1499 octadecatrienoyl-[acp]_C18H29OSR + diglycerides_C5H6O5R2 | cytosol | - | ZY080376 | -
Triacylglycerol lipase | H2O_H2O + triglycerides_C6H5O6R3 => 0.471 palmitoyl-[acp]_C16H31OSR + 0.0242 hexadecenoyl-[acp]_C16H29OSR + 0.1535 stearoyl-[acp]_C18H35OSR + 0.5328 oleoyl-[acp]_C18H33OSR + 2.3362 linolenoyl-[acp]_C18H29OSR + 0.1499 octadecatrienoyl-[acp]_C18H29OSR + diglycerides_C5H6O5R2 | cytosol | - | ZY111292 | -
Phosphoinositide phospholipase C | 1-phosphatidyl-1D-myo-inositol 4,5-bisphosphates_C11H19O19P3R2 => diglycerides_C5H6O5R2 + 1D-myo-inositol 1,4,5-trisphosphate_C6H15O15P3 | cytosol | - | AO090005001492 | -
Phosphoinositide phospholipase C | 1-phosphatidyl-1D-myo-inositol 4,5-bisphosphates_C11H19O19P3R2 => diglycerides_C5H6O5R2 + 1D-myo-inositol 1,4,5-trisphosphate_C6H15O15P3 | cytosol | - | AO090003000530 | -
Phospholipase D | H2O_H2O + phosphatidylcholines_C10H19NO8PR2 => choline_C5H14NO + phosphatidate_C5H7O8PR2 | cytosol | - | AO090005000433 | -
Choline kinase | ATP_C10H16N5O13P3 + choline_C5H14NO => ADP_C10H15N5O10P2 + choline phosphate_C5H14NO4P | cytosol | - | AO090005001098 | -
Choline kinase | ATP_C10H16N5O13P3 + choline_C5H14NO => ADP_C10H15N5O10P2 + choline phosphate_C5H14NO4P | cytosol | - | ZY029856 | -
Diacylglycerol pyrophosphate phosphatase | phosphatidate_C5H7O8PR2 => diglycerides_C5H6O5R2 + phosphate_H3O4P | cytosol | - | AO090023000308 | -
Diacylglycerol pyrophosphate phosphatase | phosphatidate_C5H7O8PR2 => diglycerides_C5H6O5R2 + phosphate_H3O4P | cytosol | - | AO090012000871 | -
Diacylglycerol pyrophosphate phosphatase | phosphatidate_C5H7O8PR2 => diglycerides_C5H6O5R2 + phosphate_H3O4P | cytosol | - | AO090103000232 | -
Diacylglycerol pyrophosphate phosphatase | phosphatidate_C5H7O8PR2 => diglycerides_C5H6O5R2 + phosphate_H3O4P | cytosol | - | AO090023000635 | -
Phospholipase D | H2O_H2O + phosphatidylcholines_C10H19NO8PR2 => choline_C5H14NO + phosphatidate_C5H7O8PR2 | cytosol | - | AO090102000204 | -
Phospholipase D | H2O_H2O + phosphatidylcholines_C10H19NO8PR2 => choline_C5H14NO + phosphatidate_C5H7O8PR2 | cytosol | - | AO090020000034 | -
Phospholipase D | H2O_H2O + phosphatidylcholines_C10H19NO8PR2 => choline_C5H14NO + phosphatidate_C5H7O8PR2 | cytosol | - | ZY111104 | -
Sphingomyelin phosphodiesterase | H2O_H2O + ceramide phosphocholines => ceramides_C19H36NO3R + choline phosphate_C5H14NO4P | cytosol | - | AO090003000091 | -
ceramide glucosyltransferase | ceramides_C19H36NO3R + UDP-glucose_C15H24N2O17P2 => glucosylceramide_C25H46NO8R + UDP_C9H14N2O12P2 | cytosol | - | AO090020000582 | -
Sphingomyelin phosphodiesterase | H2O_H2O + ceramide phosphocholines => ceramides_C19H36NO3R + choline phosphate_C5H14NO4P | cytosol | - | AO090701000789 | -
Sphingomyelin phosphodiesterase | H2O_H2O + ceramide phosphocholines => ceramides_C19H36NO3R + choline phosphate_C5H14NO4P | cytosol | - | AO090023000919 | -
Arylsulfatase | H2O_H2O + galactosylceramide sulfates_C25H46NO11SR => galactocyl ceremide + sulfate_H2O4S | cytosol | - | AO090120000416 | -
Formyltetrahydrofolate deformylase | 10-formyltetrahydrofolate_C20H23N7O7 + H2O_H2O => formate_CH2O2 + tetrahydrofolate_C19H23N7O6 | cytosol | - | AO090023000412 | -
Nicotinamidase | H2O_H2O + nicotinamide_C6H6N2O => NH3_H3N + nicotinate_C6H5NO2 | cytosol | - | AO090003001400 | -
Nicotinate phosphoribosyltransferase | H2O_H2O + nicotinate_C6H5NO2 + 5-phospho-alpha-D-ribose 1-diphosphate_C5H13O14P3 => nicotinate D-ribonucleotide_C11H14NO9P + diphosphate_H4O7P2 | cytosol | - | AO090038000565 | -
Nicotinamide mononucleotide adenylyl transferase | ATP_C10H16N5O13P3 + nicotinate D-ribonucleotide_C11H14NO9P => deamido-NAD(+)_C21H26N6O15P2 + diphosphate_H4O7P2 | cytosol | - | AO090001000561 | -
Glutamine dependent NAD synthetase | ATP_C10H16N5O13P3 + deamido-NAD(+)_C21H26N6O15P2 + L-glutamine_C5H10N2O3 + H2O_H2O => AMP_C10H14N5O7P + L-glutamate_C5H9NO4 + NAD(+)_C21H27N7O14P2 + diphosphate_H4O7P2 | cytosol | - | AO090102000540 | -
Sorbitol dehydrogenase | NAD(+)_C21H27N7O14P2 + D-sorbitol_C6H14O6 => D-fructose_C6H12O6 + NADH_C21H29N7O14P2 | cytosol | - | AO090701000411 | -
Phosphoglycerate dehydrogenase | 3-phospho-D-glycerate_C3H7O7P + NAD(+)_C21H27N7O14P2 => NADH_C21H29N7O14P2 + 3-phosphonooxypyruvate_C3H5O7P | cytosol | - | AO090020000670 | -
Phosphoglycerate dehydrogenase | 3-phospho-D-glycerate_C3H7O7P + NAD(+)_C21H27N7O14P2 => NADH_C21H29N7O14P2 + 3-phosphonooxypyruvate_C3H5O7P | cytosol | - | AO090009000711 | -
Phosphoglycerate dehydrogenase | 3-phospho-D-glycerate_C3H7O7P + NAD(+)_C21H27N7O14P2 => NADH_C21H29N7O14P2 + 3-phosphonooxypyruvate_C3H5O7P | cytosol | - | AO090020000668 | -
Phosphoglycerate dehydrogenase | 3-phospho-D-glycerate_C3H7O7P + NAD(+)_C21H27N7O14P2 => NADH_C21H29N7O14P2 + 3-phosphonooxypyruvate_C3H5O7P | cytosol | - | AO090001000641 | -
Phosphoglycerate dehydrogenase | 3-phospho-D-glycerate_C3H7O7P + NAD(+)_C21H27N7O14P2 => NADH_C21H29N7O14P2 + 3-phosphonooxypyruvate_C3H5O7P | cytosol | - | ZY083916 | -
Phosphoglycerate dehydrogenase | 3-phospho-D-glycerate_C3H7O7P + NAD(+)_C21H27N7O14P2 => NADH_C21H29N7O14P2 + 3-phosphonooxypyruvate_C3H5O7P | cytosol | - | ZY007726 | -
Threonine dehydrogenase | NAD(+)_C21H27N7O14P2 + L-threonine_C4H9NO3 => L-2-amino-3-oxobutanoate_C4H7NO3 + NADH_C21H29N7O14P2 | cytosol | - | AO090012000211 | -
Spontaneous conversion | L-2-amino-3-oxobutanoate_C4H7NO3 => aminoacetone_C3H7NO + CO2_CO2 | cytosol | - | - | -
Threonine dehydrogenase | NAD(+)_C21H27N7O14P2 + L-threonine_C4H9NO3 => L-2-amino-3-oxobutanoate_C4H7NO3 + NADH_C21H29N7O14P2 | cytosol | - | AO090023000523 | -
Histidinol dehydrogenase | L-histidinol_C6H11N3O + 2 NAD(+)_C21H27N7O14P2 => L-histidine_C6H9N3O2 + 2 NADH_C21H29N7O14P2 | cytosol | - | AO090005000146 | -
Histidine ammonia-lyase | L-histidine_C6H9N3O2 => NH3_H3N + urocanate_C6H6N2O2 | cytosol | - | - | -
Histidyl-tRNA synthetase | ATP_C10H16N5O13P3 + L-histidine_C6H9N3O2 + transfer RNA => AMP_C10H14N5O7P + L-histidyl-tRNA(His) + diphosphate_H4O7P2 | cytosol | - | AO090009000295 | -
Prephenate dehydrogenase | NAD(+)_C21H27N7O14P2 + prephenate_C10H10O6 => 3-(4-hydroxyphenyl)pyruvate_C9H8O4 + CO2_CO2 + NADH_C21H29N7O14P2 | cytosol | - | AO090011000595 | -
4-hydroxyphenylpyruvate dioxygenase | 3-(4-hydroxyphenyl)pyruvate_C9H8O4 + oxygen => CO2_CO2 + homogentisate_C8H8O4 | cytosol | - | AO090003000208 | -
Homogentisate 1,2-dioxygenase | homogentisate_C8H8O4 + oxygen => 4-maleylacetoacetate_C8H8O6 | cytosol | - | AO090003000210 | -
Maleylacetoacetate isomerase | 4-maleylacetoacetate_C8H8O6 => 4-fumarylacetoacetate_C8H8O6 | cytosol | - | AO090003000212 | -
Fumarylacetoacetate hydrolase | 4-fumarylacetoacetate_C8H8O6 => acetoacetate_C4H6O3 + fumarate_C4H4O4 | cytosol | - | AO090003000211 | -
Argininosuccinate lyase | N-(L-arginino)succinate_C10H18N4O6 <=> L-arginine_C6H14N4O2 + fumarate_C4H4O4 | cytosol | - | AO090020000418 | -
Arginase | L-arginine_C6H14N4O2 => L-ornithine_C5H12N2O2 + urea_CH4N2O | cytosol | - | AO090003000697 | -
Arginase | L-arginine_C6H14N4O2 => L-ornithine_C5H12N2O2 + urea_CH4N2O | cytosol | - | AO090011000557 | -
Arginine decarboxylase | L-arginine_C6H14N4O2 => agmatine_C5H14N4 + CO2_CO2 | cytosol | - | - | -
Arginyl-tRNA synthetase | L-arginine_C6H14N4O2 + ATP_C10H16N5O13P3 + transfer RNA => L-arginyl-tRNA(Arg) + AMP_C10H14N5O7P + diphosphate_H4O7P2 | cytosol | - | AO090026000140 | -
Adenylosuccinate lyase | (2S)-2-[5-amino-1-(5-phospho-beta-D-ribosyl)imidazole-4-carboxamido]succinic acid_C13H19N4O12P <=> 5-amino-1-(5-phospho-D-ribosyl)imidazole-4-carboxamide_C9H15N4O8P + fumarate_C4H4O4 | cytosol | - | AO090026000450 | -
Adenylosuccinate lyase | (2S)-2-[5-amino-1-(5-phospho-beta-D-ribosyl)imidazole-4-carboxamido]succinic acid_C13H19N4O12P <=> 5-amino-1-(5-phospho-D-ribosyl)imidazole-4-carboxamide_C9H15N4O8P + fumarate_C4H4O4 | cytosol | - | AO090103000467 | -
Homogentisate 1,2-dioxygenase | homogentisate_C8H8O4 + oxygen => 4-maleylacetoacetate_C8H8O6 | cytosol | - | AO090012000156 | -
4-hydroxyphenylpyruvate dioxygenase | 3-(4-hydroxyphenyl)pyruvate_C9H8O4 + oxygen => CO2_CO2 + homogentisate_C8H8O4 | cytosol | - | AO090038000266 | -